A KEGG organism pathway
Organism: Salmonella enterica subsp. enterica serovar Paratyphi A AKU12601 (Prokaryotes > Bacteria > Enterobacteria > Salmonella) (part 3 of 3)
Derived from the reference map by orthology, which does not show that the pathway is active here.

[Further reactions]
  1,2-Diacyl-sn-glycerol <=> Phosphatidate. ATP + 1,2-Diacyl-sn-glycerol <=> ADP + Phosphatidate (R02240, EC 2.7.1.107). Catalysed by diacylglycerol kinase (ATP): SSPA3762.
  Phosphatidylcholine <=> (9Z,12Z,15Z)-Octadecatrienoic acid. Phosphatidylcholine + H2O <=> 1-Acyl-sn-glycero-3-phosphocholine + (9Z,12Z,15Z)-Octadecatrienoic acid (R07859, EC 3.1.1.4). Catalysed by phospholipase A1/A2: SSPA3536.
  Phosphatidylcholine <=> (9Z,12Z,15Z)-Octadecatrienoic acid. Phosphatidylcholine + H2O <=> 2-Acyl-sn-glycero-3-phosphocholine + (9Z,12Z,15Z)-Octadecatrienoic acid (R07860, EC 3.1.1.32). Catalysed by phospholipase A1/A2: SSPA3536.
  ADP <=> ATP. ATP + NDP <=> ADP + Nucleoside triphosphate (R00331, EC 2.7.4.6). Catalysed by nucleoside-diphosphate kinase: SSPA0321.
  L-Glutamate 5-semialdehyde <=> L-Glutamyl 5-phosphate. L-Glutamate 5-semialdehyde + Orthophosphate + NADP+ <=> L-Glutamyl 5-phosphate + NADPH + H+ (R03313, EC 1.2.1.41). Catalysed by glutamate-5-semialdehyde dehydrogenase: SSPA2270.
  N-Acetyl-L-glutamate 5-semialdehyde <=> N-Acetyl-L-glutamate 5-phosphate. N-Acetyl-L-glutamate 5-semialdehyde + Orthophosphate + NADP+ <=> N-Acetyl-L-glutamate 5-phosphate + NADPH + H+ (R03443, EC 1.2.1.38). Catalysed by N-acetyl-gamma-glutamyl-phosphate reductase: SSPA3685.
  L-Ornithine <=> Putrescine. L-Ornithine <=> Putrescine + CO2 (R00670, EC 4.1.1.17). Catalysed by ornithine decarboxylase: SSPA1901, SSPA2776.
  S-Adenosylmethioninamine + Putrescine <=> Spermidine. S-Adenosylmethioninamine + Putrescine <=> 5'-Methylthioadenosine + Spermidine (R01920, EC 2.5.1.16). Catalysed by spermidine synthase: SSPA0165.
  sn-Glycerol 3-phosphate <=> Glycerone phosphate. sn-Glycerol 3-phosphate + NAD+ <=> Glycerone phosphate + NADH + H+ (R00842, EC 1.1.1.94). Catalysed by glycerol-3-phosphate dehydrogenase (NAD(P)+): SSPA3315.
  sn-Glycerol 3-phosphate <=> Glycerone phosphate. sn-Glycerol 3-phosphate + NADP+ <=> Glycerone phosphate + NADPH + H+ (R00844, EC 1.1.1.94). Catalysed by glycerol-3-phosphate dehydrogenase (NAD(P)+): SSPA3315.
  sn-Glycerol 3-phosphate <=> Glycerone phosphate. sn-Glycerol 3-phosphate + FAD <=> Glycerone phosphate + FADH2 (R00848, EC 1.1.5.3). Catalysed by glycerol-3-phosphate dehydrogenase: SSPA0545, SSPA3159; glycerol-3-phosphate dehydrogenase subunit B: SSPA0544; glycerol-3-phosphate dehydrogenase subunit C: SSPA0543.
  sn-Glycerol 3-phosphate <=> 1-Acyl-sn-glycerol 3-phosphate. sn-Glycerol 3-phosphate + Acyl-CoA <=> 1-Acyl-sn-glycerol 3-phosphate + CoA (R00851, EC 2.3.1.15). Catalysed by glycerol-3-phosphate O-acyltransferase: SSPA3761.
  sn-Glycerol 3-phosphate <=> 1-Acyl-sn-glycerol 3-phosphate. Acyl phosphate + sn-Glycerol 3-phosphate <=> 1-Acyl-sn-glycerol 3-phosphate + Orthophosphate (R12241, EC 2.3.1.275). Catalysed by acyl phosphate:glycerol-3-phosphate acyltransferase: SSPA2871.
  D-Ribulose 5-phosphate <=> D-Xylulose 5-phosphate (R01529, EC 5.1.3.1). Catalysed by ribulose-phosphate 3-epimerase: SSPA3124, SSPA3651.
  2-Polyprenyl-6-methoxyphenol <=> 2-Polyprenyl-6-methoxy-1,4-benzoquinone. 2-Polyprenyl-6-methoxyphenol + Oxygen <=> 2-Polyprenyl-6-methoxy-1,4-benzoquinone + H2O (R08773, EC 1.14.13.-). Catalysed by 2-octaprenyl-6-methoxyphenol hydroxylase: SSPA2727.
  2-Polyprenyl-6-methoxy-1,4-benzoquinone <=> 2-Polyprenyl-3-methyl-6-methoxy-1,4-benzoquinone. 2-Polyprenyl-6-methoxy-1,4-benzoquinone + S-Adenosyl-L-methionine <=> 2-Polyprenyl-3-methyl-6-methoxy-1,4-benzoquinone + S-Adenosyl-L-homocysteine (R08774). Catalysed by demethylmenaquinone methyltransferase / 2-methoxy-6-polyprenyl-1,4-benzoquinol methylase: SSPA3549.
  2-Polyprenyl-3-methyl-6-methoxy-1,4-benzoquinone <=> 2-Polyprenyl-3-methyl-5-hydroxy-6-methoxy-1,4-benzoquinone. 2-Polyprenyl-3-methyl-6-methoxy-1,4-benzoquinone + Reduced acceptor + Oxygen <=> 2-Polyprenyl-3-methyl-5-hydroxy-6-methoxy-1,4-benzoquinone + Acceptor + H2O (R08775, EC 1.14.13.-). Catalysed by 3-demethoxyubiquinol 3-hydroxylase: SSPA1922.
  D-Fructose 6-phosphate <=> D-Fructose 1,6-bisphosphate. ATP + D-Fructose 6-phosphate <=> ADP + D-Fructose 1,6-bisphosphate (R00756, EC 2.7.1.11). Catalysed by 6-phosphofructokinase 1: SSPA3633; 6-phosphofructokinase 2: SSPA1409.
  D-Fructose 1,6-bisphosphate <=> Glycerone phosphate + D-Glyceraldehyde 3-phosphate (R01068, EC 4.1.2.13). Catalysed by fructose-bisphosphate aldolase, class II: SSPA2738; fructose-bisphosphate aldolase, class I: SSPA0670.
  D-Glyceraldehyde 3-phosphate <=> Glycerone phosphate (R01015, EC 5.3.1.1). Catalysed by triosephosphate isomerase (TIM): SSPA3652.
  D-Glyceraldehyde 3-phosphate <=> 3-Phospho-D-glyceroyl phosphate. D-Glyceraldehyde 3-phosphate + Orthophosphate + NAD+ <=> 3-Phospho-D-glyceroyl phosphate + NADH + H+ (R01061, EC 1.2.1.12). Catalysed by glyceraldehyde 3-phosphate dehydrogenase (phosphorylating): SSPA1445.
  D-Glyceraldehyde 3-phosphate + D-Fructose 6-phosphate <=> D-Erythrose 4-phosphate + D-Xylulose 5-phosphate. D-Fructose 6-phosphate + D-Glyceraldehyde 3-phosphate <=> D-Erythrose 4-phosphate + D-Xylulose 5-phosphate (R01067, EC 2.2.1.1). Catalysed by transketolase: SSPA0369, SSPA0487, SSPA0488, SSPA2746.
  D-Glyceraldehyde 3-phosphate + Sedoheptulose 7-phosphate <=> D-Xylulose 5-phosphate + D-Ribose 5-phosphate. Sedoheptulose 7-phosphate + D-Glyceraldehyde 3-phosphate <=> D-Ribose 5-phosphate + D-Xylulose 5-phosphate (R01641, EC 2.2.1.1). Catalysed by transketolase: SSPA0369, SSPA0487, SSPA0488, SSPA2746.
  D-Ribose 5-phosphate <=> 5-Phospho-alpha-D-ribose 1-diphosphate. ATP + D-Ribose 5-phosphate <=> AMP + 5-Phospho-alpha-D-ribose 1-diphosphate (R01049, EC 2.7.6.1). Catalysed by ribose-phosphate pyrophosphokinase: SSPA1020.
  D-Ribose 5-phosphate <=> D-Ribulose 5-phosphate (R01056, EC 5.3.1.6). Catalysed by ribose 5-phosphate isomerase A: SSPA2733.
  D-Glyceraldehyde 3-phosphate + Sedoheptulose 7-phosphate <=> D-Erythrose 4-phosphate + D-Fructose 6-phosphate. Sedoheptulose 7-phosphate + D-Glyceraldehyde 3-phosphate <=> D-Erythrose 4-phosphate + D-Fructose 6-phosphate (R08575, EC 2.2.1.2). Catalysed by transaldolase: SSPA0006, SSPA0370.
  D-Fructose 6-phosphate <=> D-Fructose 1,6-bisphosphate. D-Fructose 1,6-bisphosphate + H2O <=> D-Fructose 6-phosphate + Orthophosphate (R00762, EC 3.1.3.11). Catalysed by fructose-1,6-bisphosphatase II: SSPA3655; fructose-1,6-bisphosphatase I: SSPA3934.
  2-Oxoadipate <=> Glutaryl-CoA. 2-Oxoadipate + CoA + NAD+ <=> Glutaryl-CoA + CO2 + NADH + H+ (R01933, EC 1.2.1.-). Catalysed by dihydrolipoyl dehydrogenase: SSPA0154; 2-oxoglutarate dehydrogenase E2 component (dihydrolipoamide succinyltransferase): SSPA1868.
  Indole <=> L-Tryptophan. L-Serine + Indole <=> L-Tryptophan + H2O (R00674, EC 4.2.1.20). Catalysed by tryptophan synthase alpha chain: SSPA1069; tryptophan synthase beta chain: SSPA1070.
  S-Adenosyl-L-methionine <=> S-Adenosylmethioninamine. S-Adenosyl-L-methionine + H+ <=> S-Adenosylmethioninamine + CO2 (R00178, EC 4.1.1.50). Catalysed by S-adenosylmethionine decarboxylase: speD (SSPA0164).
  L-Arginine <=> L-Citrulline. L-Arginine + H2O <=> L-Citrulline + Ammonia (R00552, EC 3.5.3.6). Catalysed by arginine deiminase: SSPA3964.
  L-Arginine <=> Agmatine. L-Arginine <=> Agmatine + CO2 (R00566, EC 4.1.1.19). Catalysed by arginine decarboxylase: SSPA3821; arginine decarboxylase: SSPA2749.
  Agmatine <=> Putrescine. Agmatine + H2O <=> Putrescine + Urea (R01157, EC 3.5.3.11). Catalysed by agmatinase: SSPA2748.
  Prephenate <=> 3-(4-Hydroxyphenyl)pyruvate. Prephenate + NAD+ <=> 3-(4-Hydroxyphenyl)pyruvate + CO2 + NADH + H+ (R01728, EC 1.3.1.12). Catalysed by chorismate mutase / prephenate dehydrogenase: SSPA2353.
  Isocitrate <=> Oxalosuccinate. Isocitrate + NADP+ <=> Oxalosuccinate + NADPH + H+ (R01899, EC 1.1.1.42). Catalysed by isocitrate dehydrogenase: SSPA1497.
  Oxalosuccinate <=> 2-Oxoglutarate. Oxalosuccinate <=> 2-Oxoglutarate + CO2 (R00268, EC 1.1.1.42). Catalysed by isocitrate dehydrogenase: SSPA1497.
  (S)-Malate <=> Fumarate. (S)-Malate <=> Fumarate + H2O (R01082, EC 4.2.1.2). Catalysed by fumarate hydratase D: SSPA1363; fumarate hydratase, class I: SSPA1288, SSPA3825; fumarate hydratase, class II: SSPA1287.
  D-Glucose 1-phosphate <=> alpha-D-Glucose 6-phosphate (R00959, EC 5.4.2.2). Catalysed by phosphoglucomutase: SSPA1904.
  alpha-D-Glucose 6-phosphate <=> beta-D-Glucose 6-phosphate (R02739, EC 5.1.3.15, 5.3.1.9). Catalysed by glucose-6-phosphate 1-epimerase: SSPA1446; glucose-6-phosphate isomerase: SSPA3747.
  beta-D-Glucose 6-phosphate <=> D-Glucono-1,5-lactone 6-phosphate. beta-D-Glucose 6-phosphate + NADP+ <=> D-Glucono-1,5-lactone 6-phosphate + NADPH + H+ (R02736, EC 1.1.1.363, 1.1.1.49). Catalysed by glucose-6-phosphate 1-dehydrogenase: SSPA0917.
  D-Glucono-1,5-lactone 6-phosphate <=> 6-Phospho-D-gluconate. D-Glucono-1,5-lactone 6-phosphate + H2O <=> 6-Phospho-D-gluconate (R02035, EC 3.1.1.31). Catalysed by 6-phosphogluconolactonase: SSPA1834.
  6-Phospho-D-gluconate <=> D-Ribulose 5-phosphate. 6-Phospho-D-gluconate + NADP+ <=> D-Ribulose 5-phosphate + CO2 + NADPH + H+ (R01528, EC 1.1.1.44). Catalysed by 6-phosphogluconate dehydrogenase: SSPA0740.
  6-Phospho-D-gluconate <=> D-Ribulose 5-phosphate. 6-Phospho-D-gluconate + NAD+ <=> D-Ribulose 5-phosphate + CO2 + NADH + H+ (R10221, EC 1.1.1.343). Catalysed by 6-phosphogluconate dehydrogenase: SSPA0740.
  beta-D-Glucose 6-phosphate <=> D-Glucono-1,5-lactone 6-phosphate. beta-D-Glucose 6-phosphate + NAD+ <=> D-Glucono-1,5-lactone 6-phosphate + NADH + H+ (R10907, EC 1.1.1.363). Catalysed by glucose-6-phosphate 1-dehydrogenase: SSPA0917.
  alpha-D-Glucose 6-phosphate <=> beta-D-Fructose 6-phosphate (R02740, EC 5.3.1.9). Catalysed by glucose-6-phosphate isomerase: SSPA3747.
  alpha-D-Glucose 6-phosphate <=> D-Fructose 6-phosphate (R13199, EC 5.3.1.9). Catalysed by glucose-6-phosphate isomerase: SSPA3747.
  D-Glucose 1-phosphate <=> D-Glucose 6-phosphate (R08639, EC 5.4.2.2). Catalysed by phosphoglucomutase: SSPA1904.
  D-Glucose 6-phosphate <=> D-Glucose. ATP + D-Glucose <=> ADP + D-Glucose 6-phosphate (R00299, EC 2.7.1.2). Catalysed by glucokinase: SSPA0424.
  D-Gluconic acid <=> 6-Phospho-D-gluconate. ATP + D-Gluconic acid <=> ADP + 6-Phospho-D-gluconate (R01737, EC 2.7.1.12). Catalysed by gluconokinase: SSPA3168, SSPA3982.
  D-Glucose <=> D-Glucono-1,5-lactone. D-Glucose + Ubiquinone <=> D-Glucono-1,5-lactone + Ubiquinol (R06620, EC 1.1.5.2). Catalysed by quinoprotein glucose dehydrogenase: SSPA0168.
  D-Glucose 6-phosphate <=> D-Fructose 6-phosphate (R00771, EC 5.3.1.9). Catalysed by glucose-6-phosphate isomerase: SSPA3747.
  1D-myo-Inositol 3-phosphate <=> myo-Inositol. 1D-myo-Inositol 3-phosphate + H2O <=> myo-Inositol + Orthophosphate (R01187, EC 3.1.3.25). Catalysed by myo-inositol-1(or 4)-monophosphatase: SSPA0302.
  Starch <=> D-Glucose 1-phosphate. Starch + Orthophosphate <=> Amylose + D-Glucose 1-phosphate (R02111, EC 2.4.1.1). Catalysed by glycogen phosphorylase: SSPA3154, SSPA3160; 4-alpha-glucanotransferase: SSPA3153.
  Starch <=> Maltose + Dextrin. Starch <=> Dextrin + Maltose (R02112, EC 3.2.1.1). Catalysed by alpha-amylase: SSPA0846, SSPA3282.
  Maltodextrin <=> Maltose. Maltodextrin + H2O <=> Maltose (R11262, EC 3.2.1.1). Catalysed by alpha-amylase: SSPA0846, SSPA3282.
  alpha,alpha-Trehalose <=> D-Glucose. alpha,alpha-Trehalose + H2O <=> 2 D-Glucose (R00010, EC 3.2.1.28). Catalysed by alpha,alpha-trehalase: SSPA1005, SSPA3231.
  L-Homoserine <=> O-Succinyl-L-homoserine. Succinyl-CoA + L-Homoserine <=> CoA + O-Succinyl-L-homoserine (R01777, EC 2.3.1.46). Catalysed by homoserine O-succinyltransferase/O-acetyltransferase: SSPA3730.
  O-Succinyl-L-homoserine <=> Succinate + L-Cystathionine. O-Succinyl-L-homoserine + L-Cysteine <=> L-Cystathionine + Succinate (R03260, EC 2.5.1.48). Catalysed by cystathionine gamma-synthase: SSPA3670.
  Succinate <=> Succinyl-CoA. ATP + Succinate + CoA <=> ADP + Orthophosphate + Succinyl-CoA (R00405, EC 6.2.1.5). Catalysed by succinyl-CoA synthetase alpha subunit: SSPA1866; succinyl-CoA synthetase beta subunit: SSPA1867.
  Succinate <=> Fumarate. Quinone + Succinate <=> Hydroquinone + Fumarate (R02164, EC 1.3.5.1). Catalysed by succinate dehydrogenase flavoprotein subunit: SSPA1871; succinate dehydrogenase iron-sulfur subunit: SSPA1870; succinate dehydrogenase cytochrome b subunit: SSPA1873; succinate dehydrogenase membrane anchor subunit: SSPA1872; succinate dehydrogenase flavoprotein subunit: SSPA3864; succinate dehydrogenase iron-sulfur subunit: SSPA3863; succinate dehydrogenase subunit C: fumarate reductase complex subunit C (SSPA3862); succinate dehydrogenase subunit D: fumarate reductase complex subunit D (SSPA3861).
  L-Threonine <=> Glycine. L-Threonine <=> Glycine + Acetaldehyde (R00751, EC 4.1.2.48). Catalysed by threonine aldolase: SSPA1735.
  L-Threonine <=> 2-Oxobutanoate. L-Threonine <=> 2-Oxobutanoate + Ammonia (R00996, EC 4.3.1.19). Catalysed by threonine dehydratase: SSPA2907, SSPA3489.
  Fe-coproporphyrin III <=> Coproporphyrin III. Fe-coproporphyrin III + 2 H+ <=> Coproporphyrin III + Fe2+ (R11329, EC 4.99.1.9). Catalysed by protoporphyrin/coproporphyrin ferrochelatase: SSPA2076.
  Aminofructose 6-phosphate <=> Iminoerythrose 4-phosphate. Aminofructose 6-phosphate + D-Ribose 5-phosphate <=> Iminoerythrose 4-phosphate + Sedoheptulose 7-phosphate (R06590, EC 2.2.1.1). Catalysed by transketolase: SSPA0369, SSPA0487, SSPA0488, SSPA2746.
  AMP <=> ADP. ATP + AMP <=> 2 ADP (R00127, EC 2.7.4.3). Catalysed by adenylate kinase: SSPA2077.
  IMP <=> 1-(5'-Phosphoribosyl)-5-formamido-4-imidazolecarboxamide. IMP + H2O <=> 1-(5'-Phosphoribosyl)-5-formamido-4-imidazolecarboxamide (R01127, EC 3.5.4.10). Catalysed by phosphoribosylaminoimidazolecarboxamide formyltransferase / IMP cyclohydrolase: SSPA3728.
  IMP <=> Xanthosine 5'-phosphate. IMP + NAD+ + H2O <=> Xanthosine 5'-phosphate + NADH + H+ (R01130, EC 1.1.1.205). Catalysed by IMP dehydrogenase: SSPA0333.
  Xanthosine 5'-phosphate <=> Xanthine. Xanthosine 5'-phosphate + Diphosphate <=> Xanthine + 5-Phospho-alpha-D-ribose 1-diphosphate (R02142, EC 2.4.2.22, 2.4.2.8). Catalysed by hypoxanthine phosphoribosyltransferase: SSPA0169; xanthine phosphoribosyltransferase: SSPA2276.
  Xanthosine 5'-phosphate <=> Xanthosine. Xanthosine 5'-phosphate + H2O <=> Xanthosine + Orthophosphate (R02719, EC 3.1.3.5). Catalysed by 5'-nucleotidase: SSPA1921; 5'/3'-nucleotidase: SSPA2595; 5'-nucleotidase / UDP-sugar diphosphatase: SSPA2071.
  Xanthosine <=> Xanthine. Xanthosine + Orthophosphate <=> Xanthine + alpha-D-Ribose 1-phosphate (R02297, EC 2.4.2.1). Catalysed by purine-nucleoside phosphorylase: SSPA4069; purine/pyrimidine-nucleoside phosphorylase: SSPA2175.
  L-Asparagine <=> L-Aspartate. ATP + L-Aspartate + Ammonia <=> AMP + Diphosphate + L-Asparagine (R00483, EC 6.3.1.1). Catalysed by aspartate--ammonia ligase: SSPA3471.
  L-Asparagine <=> L-Aspartate. L-Asparagine + H2O <=> L-Aspartate + Ammonia (R00485, EC 3.5.1.1). Catalysed by L-asparaginase: SSPA1441, SSPA2768; L-asparaginase / beta-aspartyl-peptidase: SSPA1778.
  Sulfate <=> Adenylyl sulfate. ATP + Sulfate <=> Diphosphate + Adenylyl sulfate (R00529, EC 2.7.7.4). Catalysed by sulfate adenylyltransferase subunit 1: SSPA2602; sulfate adenylyltransferase subunit 2: SSPA2603.
  L-Asparagine <=> L-Aspartate. ATP + L-Aspartate + L-Glutamine + H2O <=> AMP + Diphosphate + L-Asparagine + L-Glutamate (R00578, EC 6.3.5.4). Catalysed by asparagine synthase (glutamine-hydrolysing): asnB (SSPA1921a).
  N-Acetylornithine <=> L-Ornithine. N-Acetylornithine + H2O <=> Acetate + L-Ornithine (R00669, EC 3.5.1.16). Catalysed by acetylornithine deacetylase: SSPA3684.
  Ethanol <=> Acetaldehyde. Ethanol + NADP+ <=> Acetaldehyde + NADPH + H+ (R00746, EC 1.1.1.2). Catalysed by alcohol/geraniol dehydrogenase (NADP+): SSPA3983.
  Ethanol <=> Acetaldehyde. Ethanol + NAD+ <=> Acetaldehyde + NADH + H+ (R00754, EC 1.1.1.1). Catalysed by alcohol dehydrogenase: SSPA0381; acetaldehyde dehydrogenase / alcohol dehydrogenase: SSPA1048; alcohol dehydrogenase, propanol-preferring: SSPA1209; alcohol dehydrogenase: SSPA3615.
  5-Phosphoribosylamine <=> 5-Phospho-alpha-D-ribose 1-diphosphate. 5-Phosphoribosylamine + Diphosphate + L-Glutamate <=> L-Glutamine + 5-Phospho-alpha-D-ribose 1-diphosphate + H2O (R01072, EC 2.4.2.14). Catalysed by amidophosphoribosyltransferase: SSPA0466.
  L-Leucine <=> 4-Methyl-2-oxopentanoate. L-Leucine + 2-Oxoglutarate <=> 4-Methyl-2-oxopentanoate + L-Glutamate (R01090, EC 2.6.1.42). Catalysed by branched-chain amino acid aminotransferase: SSPA3487.
  alpha-D-Glucose <=> beta-D-Glucose (R01602, EC 5.1.3.3). Catalysed by aldose 1-epimerase: SSPA1846, SSPA3591.
  beta-D-Glucose <=> beta-D-Glucose 6-phosphate. ATP + beta-D-Glucose <=> ADP + beta-D-Glucose 6-phosphate (R01600, EC 2.7.1.2). Catalysed by glucokinase: SSPA0424.
  Apo-[acyl-carrier protein] <=> Acyl-carrier protein. CoA + Apo-[acyl-carrier protein] <=> Adenosine 3',5'-bisphosphate + Acyl-carrier protein (R01625, EC 2.7.8.7). Catalysed by holo-[acyl-carrier protein] synthase: SSPA0273; enterobactin synthetase component D / holo-[acyl-carrier protein] synthase: SSPA2000.
  alpha-D-Glucose <=> alpha-D-Glucose 6-phosphate. ATP + alpha-D-Glucose <=> ADP + alpha-D-Glucose 6-phosphate (R01786, EC 2.7.1.2). Catalysed by glucokinase: SSPA0424.
  (S)-3-Hydroxybutanoyl-CoA <=> Acetoacetyl-CoA. (S)-3-Hydroxybutanoyl-CoA + NAD+ <=> Acetoacetyl-CoA + NADH + H+ (R01975, EC 1.1.1.35). Catalysed by 3-hydroxyacyl-CoA dehydrogenase / enoyl-CoA hydratase / 3-hydroxybutyryl-CoA epimerase: SSPA0440; 3-hydroxyacyl-CoA dehydrogenase / enoyl-CoA hydratase / 3-hydroxybutyryl-CoA epimerase / enoyl-CoA isomerase: SSPA3560.
  N-Acetylornithine <=> N-Acetyl-L-glutamate 5-semialdehyde. N-Acetylornithine + 2-Oxoglutarate <=> N-Acetyl-L-glutamate 5-semialdehyde + L-Glutamate (R02283, EC 2.6.1.11). Catalysed by acetylornithine/N-succinyldiaminopimelate aminotransferase: SSPA3112.
  Prunasin <=> Mandelonitrile. Prunasin + H2O <=> Mandelonitrile + D-Glucose (R02558, EC 3.2.1.21). Catalysed by beta-glucosidase: SSPA0644.
  Prunasin <=> Amygdalin. Prunasin + D-Glucose <=> Amygdalin + H2O (R02985, EC 3.2.1.21). Catalysed by beta-glucosidase: SSPA0644.
  (S)-3-Hydroxybutanoyl-CoA <=> Crotonoyl-CoA. (S)-3-Hydroxybutanoyl-CoA <=> Crotonoyl-CoA + H2O (R03026, EC 4.2.1.17). Catalysed by 3-hydroxyacyl-CoA dehydrogenase / enoyl-CoA hydratase / 3-hydroxybutyryl-CoA epimerase: SSPA0440; 3-hydroxyacyl-CoA dehydrogenase / enoyl-CoA hydratase / 3-hydroxybutyryl-CoA epimerase / enoyl-CoA isomerase: SSPA3560.
  5-Phosphoribosylamine <=> 5'-Phosphoribosylglycinamide. ATP + 5-Phosphoribosylamine + Glycine <=> ADP + Orthophosphate + 5'-Phosphoribosylglycinamide (R04144, EC 6.3.4.13). Catalysed by phosphoribosylamine---glycine ligase: SSPA3727.
  5'-Phosphoribosylglycinamide <=> 5'-Phosphoribosyl-N-formylglycinamide. 10-Formyltetrahydrofolate + 5'-Phosphoribosylglycinamide <=> Tetrahydrofolate + 5'-Phosphoribosyl-N-formylglycinamide (R04325, EC 2.1.2.2). Catalysed by phosphoribosylglycinamide formyltransferase 1: SSPA0343.
  5'-Phosphoribosyl-N-formylglycinamide <=> 2-(Formamido)-N1-(5'-phosphoribosyl)acetamidine. ATP + 5'-Phosphoribosyl-N-formylglycinamide + L-Glutamine + H2O <=> ADP + Orthophosphate + 2-(Formamido)-N1-(5'-phosphoribosyl)acetamidine + L-Glutamate (R04463, EC 6.3.5.3). Catalysed by phosphoribosylformylglycinamidine synthase: SSPA0284.
  2-(Formamido)-N1-(5'-phosphoribosyl)acetamidine <=> Aminoimidazole ribotide. ATP + 2-(Formamido)-N1-(5'-phosphoribosyl)acetamidine <=> ADP + Orthophosphate + Aminoimidazole ribotide (R04208, EC 6.3.3.1). Catalysed by phosphoribosylformylglycinamidine cyclo-ligase: SSPA0344.
  Aminoimidazole ribotide <=> 5-Carboxyamino-1-(5-phospho-D-ribosyl)imidazole. ATP + Aminoimidazole ribotide + HCO3- <=> ADP + Orthophosphate + 5-Carboxyamino-1-(5-phospho-D-ribosyl)imidazole (R07404, EC 6.3.4.18). Catalysed by 5-(carboxyamino)imidazole ribonucleotide synthase: SSPA2036.
  5-Carboxyamino-1-(5-phospho-D-ribosyl)imidazole <=> 1-(5-Phospho-D-ribosyl)-5-amino-4-imidazolecarboxylate (R07405, EC 5.4.99.18). Catalysed by 5-(carboxyamino)imidazole ribonucleotide mutase: SSPA2035.
  1-(5-Phospho-D-ribosyl)-5-amino-4-imidazolecarboxylate <=> 1-(5'-Phosphoribosyl)-5-amino-4-(N-succinocarboxamide)-imidazole. ATP + 1-(5-Phospho-D-ribosyl)-5-amino-4-imidazolecarboxylate + L-Aspartate <=> ADP + Orthophosphate + 1-(5'-Phosphoribosyl)-5-amino-4-(N-succinocarboxamide)-imidazole (R04591, EC 6.3.2.6). Catalysed by phosphoribosylaminoimidazole-succinocarboxamide synthase: SSPA0357.
  1-(5'-Phosphoribosyl)-5-amino-4-(N-succinocarboxamide)-imidazole <=> 1-(5'-Phosphoribosyl)-5-amino-4-imidazolecarboxamide. 1-(5'-Phosphoribosyl)-5-amino-4-(N-succinocarboxamide)-imidazole <=> Fumarate + 1-(5'-Phosphoribosyl)-5-amino-4-imidazolecarboxamide (R04559, EC 4.3.2.2). Catalysed by adenylosuccinate lyase: SSPA1503.
  1-(5'-Phosphoribosyl)-5-amino-4-imidazolecarboxamide <=> 1-(5'-Phosphoribosyl)-5-formamido-4-imidazolecarboxamide. 10-Formyltetrahydrofolate + 1-(5'-Phosphoribosyl)-5-amino-4-imidazolecarboxamide <=> Tetrahydrofolate + 1-(5'-Phosphoribosyl)-5-formamido-4-imidazolecarboxamide (R04560, EC 2.1.2.3). Catalysed by phosphoribosylaminoimidazolecarboxamide formyltransferase / IMP cyclohydrolase: SSPA3728.
  5'-Phosphoribosylglycinamide <=> 5'-Phosphoribosyl-N-formylglycinamide. Formate + ATP + 5'-Phosphoribosylglycinamide <=> ADP + Orthophosphate + 5'-Phosphoribosyl-N-formylglycinamide (R06974, EC 6.3.1.21). Catalysed by phosphoribosylglycinamide formyltransferase 2: SSPA0920.
  (2S,3S)-3-Hydroxy-2-methylbutanoyl-CoA <=> 2-Methylacetoacetyl-CoA. (2S,3S)-3-Hydroxy-2-methylbutanoyl-CoA + NAD+ <=> 2-Methylacetoacetyl-CoA + NADH + H+ (R04203, EC 1.1.1.35). Catalysed by 3-hydroxyacyl-CoA dehydrogenase / enoyl-CoA hydratase / 3-hydroxybutyryl-CoA epimerase: SSPA0440; 3-hydroxyacyl-CoA dehydrogenase / enoyl-CoA hydratase / 3-hydroxybutyryl-CoA epimerase / enoyl-CoA isomerase: SSPA3560.
  (2S,3S)-3-Hydroxy-2-methylbutanoyl-CoA <=> 2-Methylbut-2-enoyl-CoA. (2S,3S)-3-Hydroxy-2-methylbutanoyl-CoA <=> 2-Methylbut-2-enoyl-CoA + H2O (R04204, EC 4.2.1.17). Catalysed by 3-hydroxyacyl-CoA dehydrogenase / enoyl-CoA hydratase / 3-hydroxybutyryl-CoA epimerase: SSPA0440; 3-hydroxyacyl-CoA dehydrogenase / enoyl-CoA hydratase / 3-hydroxybutyryl-CoA epimerase / enoyl-CoA isomerase: SSPA3560.
  2-Octaprenyl-6-methoxy-1,4-benzoquinone <=> 2-Octaprenyl-3-methyl-6-methoxy-1,4-benzoquinone. 2-Octaprenyl-6-methoxy-1,4-benzoquinone + S-Adenosyl-L-methionine <=> 2-Octaprenyl-3-methyl-6-methoxy-1,4-benzoquinone + S-Adenosyl-L-homocysteine (R04990). Catalysed by demethylmenaquinone methyltransferase / 2-methoxy-6-polyprenyl-1,4-benzoquinol methylase: SSPA3549.
  2-Octaprenyl-3-methyl-5-hydroxy-6-methoxy-1,4-benzoquinone <=> Ubiquinone-8. 2-Octaprenyl-3-methyl-5-hydroxy-6-methoxy-1,4-benzoquinone + S-Adenosyl-L-methionine <=> Ubiquinone-8 + S-Adenosyl-L-homocysteine (R05614, EC 2.1.1.64). Catalysed by 2-polyprenyl-6-hydroxyphenyl methylase / 3-demethylubiquinone-9 3-methyltransferase: SSPA0553.
  UDP-glucose <=> D-Glucose 1-phosphate. UTP + D-Glucose 1-phosphate <=> Diphosphate + UDP-glucose (R00289, EC 2.7.7.9). Catalysed by UTP--glucose-1-phosphate uridylyltransferase: SSPA1045.
  D-Fructose <=> D-Fructose 6-phosphate. ATP + D-Fructose <=> ADP + D-Fructose 6-phosphate (R00760, EC 2.7.1.4). Catalysed by fructokinase: SSPA2173.
  Sucrose <=> D-Fructose. Sucrose + H2O <=> D-Fructose + D-Glucose (R00801, EC 3.2.1.20). Catalysed by alpha-glucosidase: SSPA2165.
  UDP-glucose <=> alpha,alpha'-Trehalose 6-phosphate. UDP-glucose + alpha-D-Glucose 6-phosphate <=> UDP + alpha,alpha'-Trehalose 6-phosphate (R02737, EC 2.4.1.15). Catalysed by trehalose 6-phosphate synthase: SSPA0875.
  alpha,alpha'-Trehalose 6-phosphate <=> alpha,alpha-Trehalose. alpha,alpha'-Trehalose 6-phosphate + H2O <=> alpha,alpha-Trehalose + Orthophosphate (R02778, EC 3.1.3.12). Catalysed by trehalose 6-phosphate phosphatase: SSPA0874.
  Enzyme N6-(dihydrolipoyl)lysine + NAD+ <=> Enzyme N6-(lipoyl)lysine + NADH + H+ (R07618, EC 1.8.1.4). Catalysed by dihydrolipoyl dehydrogenase: SSPA0154.
  Sinigrin-6-phosphate + H2O <=> Allyl isothiocyanate + Sulfate + D-Glucose 6-phosphate (R13792, EC 3.2.1.86). Catalysed by 6-phospho-beta-glucosidase: SSPA2721, SSPA3387.

[Other genes on the map]
  SSPA3158: conserved hypothetical protein [K02439; EC 2.8.1.1]
  SSPA1543: fatty acid/phospholipid synthesis protein PlsX [K03621; EC 2.3.1.274]
  SSPA2934: conserved hypothetical protein [K24843]

The pathway described above: Biosynthesis of secondary metabolites - Salmonella enterica subsp. enterica serovar Paratyphi A AKU12601
KEGG pathway sek01110

[Modules complete in this genome]
  Valine/isoleucine biosynthesis, pyruvate => valine / 2-oxobutanoate => isoleucine (M00019)
  Cysteine biosynthesis, serine => cysteine (M00021)
  Shikimate pathway, phosphoenolpyruvate + erythrose-4P => chorismate (M00022)
  Phenylalanine biosynthesis, chorismate => phenylpyruvate => phenylalanine (M00024)
  Riboflavin biosynthesis, plants and bacteria, GTP => riboflavin/FMN/FAD (M00125)
  C10-C20 isoprenoid biosynthesis, bacteria (M00364)
  Histidine biosynthesis, PRPP => histidine (M00026)
  Glyoxylate cycle (M00012)
  Menaquinone biosynthesis, chorismate (+ polyprenyl-PP) => menaquinol (M00116)
  Ubiquinone biosynthesis, prokaryotes, chorismate (+ polyprenyl-PP) => ubiquinol (M00117)
  Pantothenate biosynthesis, valine/L-aspartate => pantothenate (M00119)
  Threonine biosynthesis, aspartate => homoserine => threonine (M00018)
  Heme biosynthesis, plants and bacteria, glutamate => heme (M00121)
  C5 isoprenoid biosynthesis, non-mevalonate pathway (M00096)
  Trehalose biosynthesis, D-glucose-1P => trehalose (M00565)
  Leucine biosynthesis, 2-oxoisovalerate => 2-oxoisocaproate (M00432)
  Siroheme biosynthesis, glutamyl-tRNA => siroheme (M00846)
  dTDP-L-Rha biosynthesis, Glc-1P => dTDP-L-Rha (M00793)
  Ubiquinone biosynthesis, O2-independent, prokaryotes, chorismate (+ polyprenyl-PP) => ubiquinol (M00989)
